A KEGG organism pathway
Organism: Francisella tularensis subsp. mediasiatica FSC147 (Prokaryotes > Bacteria > other Gammaproteobacteria > Francisella)
The steps and any description are KEGG's general ones. This genome's genes are matched to them by orthology.

Reactions:
  L-Methionine => S-Adenosyl-L-methionine. Orthophosphate + Diphosphate + S-Adenosyl-L-methionine <=> ATP + L-Methionine + H2O (R00177, EC 2.5.1.6). Catalysed by S-adenosylmethionine synthetase: metK (FTM_0214).
  S-Adenosyl-L-methionine => S-Adenosylmethioninamine. S-Adenosyl-L-methionine + H+ <=> S-Adenosylmethioninamine + CO2 (R00178, EC 4.1.1.50). Catalysed by S-adenosylmethionine decarboxylase: FTM_0585.
  S-Adenosylmethioninamine => 5'-Methylthioadenosine. S-Adenosylmethioninamine + Putrescine <=> 5'-Methylthioadenosine + Spermidine (R01920, EC 2.5.1.16). Catalysed by spermidine synthase: FTM_0586.
  5'-Methylthioadenosine => 5-Methylthio-D-ribose. 5'-Methylthioadenosine + H2O <=> Adenine + 5-Methylthio-D-ribose (R01401, EC 3.2.2.9). Catalysed by adenosylhomocysteine/aminodeoxyfutalosine nucleosidase: mtn (FTM_0552).
  5'-Methylthioadenosine => S-Methyl-5-thio-D-ribose 1-phosphate. 5'-Methylthioadenosine + Orthophosphate <=> Adenine + S-Methyl-5-thio-D-ribose 1-phosphate (R01402, EC 2.4.2.28). Catalysed by purine-nucleoside/S-methyl-5'-thioadenosine phosphorylase / adenosine deaminase: FTM_0683.
  L-Aspartate => 4-Phospho-L-aspartate. ATP + L-Aspartate <=> ADP + 4-Phospho-L-aspartate (R00480, EC 2.7.2.4). Catalysed by bifunctional aspartokinase / homoserine dehydrogenase 1: thrA (FTM_0581).
  L-Aspartate 4-semialdehyde <=> L-Homoserine. L-Homoserine + NAD+ <=> L-Aspartate 4-semialdehyde + NADH + H+ (R01773, EC 1.1.1.3). Catalysed by bifunctional aspartokinase / homoserine dehydrogenase 1: thrA.
  L-Aspartate 4-semialdehyde <=> L-Homoserine. L-Homoserine + NADP+ <=> L-Aspartate 4-semialdehyde + NADPH + H+ (R01775, EC 1.1.1.3). Catalysed by bifunctional aspartokinase / homoserine dehydrogenase 1: thrA.
  S-Adenosyl-L-homocysteine => S-Ribosyl-L-homocysteine. S-Adenosyl-L-homocysteine + H2O <=> S-Ribosyl-L-homocysteine + Adenine (R00194, EC 3.2.2.9). Catalysed by adenosylhomocysteine/aminodeoxyfutalosine nucleosidase: mtn.
  (S)-2-Aminobutanoate => gamma-L-Glutamyl-L-2-aminobutyrate. ATP + L-Glutamate + (S)-2-Aminobutanoate <=> ADP + Orthophosphate + gamma-L-Glutamyl-L-2-aminobutyrate (R10993, EC 6.3.2.2). Catalysed by glutamate---cysteine ligase: gshA (FTM_0289).
  gamma-L-Glutamyl-L-2-aminobutyrate => Ophthalmate. ATP + gamma-L-Glutamyl-L-2-aminobutyrate + Glycine <=> ADP + Orthophosphate + Ophthalmate (R10994, EC 6.3.2.3). Catalysed by glutathione synthase: gshB (FTM_0884).
  3-Sulfino-L-alanine <=> L-Alanine + Sulfur dioxide (R00863, EC 4.1.1.12). Catalysed by aspartate 4-decarboxylase: FTM_0420.
  3-Sulfino-L-alanine => 3-Sulfinylpyruvate. 3-Sulfino-L-alanine + 2-Oxoglutarate <=> 3-Sulfinylpyruvate + L-Glutamate (R02619, EC 2.6.1.1). Catalysed by aspartate aminotransferase: FTM_0823, FTM_0473.
  Mercaptopyruvate => Pyruvate. Mercaptopyruvate + Thioredoxin <=> Hydrogen sulfide + Pyruvate + Thioredoxin disulfide (R03105, EC 2.8.1.2). Catalysed by thiosulfate/3-mercaptopyruvate sulfurtransferase: FTM_1726.
  L-Cysteine <=> Mercaptopyruvate. L-Cysteine + 2-Oxoglutarate <=> Mercaptopyruvate + Glutamate (R00896, EC 2.6.1.1). Catalysed by aspartate aminotransferase: FTM_0823, FTM_0473.
  L-Cysteate <=> 3-Sulfopyruvate. L-Cysteate + 2-Oxoglutarate <=> 3-Sulfopyruvate + L-Glutamate (R02433, EC 2.6.1.1). Catalysed by aspartate aminotransferase: FTM_0823, FTM_0473.
  L-Serine => Dehydroalanine. L-Serine <=> Dehydroalanine + H2O (R00590, EC 4.3.1.17). Catalysed by L-serine dehydratase: sdaA (FTM_1267).
  O-Phospho-L-serine <=> 3-Phosphonooxypyruvate. O-Phospho-L-serine + 2-Oxoglutarate <=> 3-Phosphonooxypyruvate + L-Glutamate (R04173, EC 2.6.1.52). Catalysed by phosphoserine aminotransferase: serC (FTM_1125).
  3-Phosphonooxypyruvate <=> 3-Phospho-D-glycerate. 3-Phospho-D-glycerate + NAD+ <=> 3-Phosphonooxypyruvate + NADH + H+ (R01513, EC 1.1.1.95). Catalysed by D-3-phosphoglycerate dehydrogenase / 2-oxoglutarate reductase: serA (FTM_0713).
  1-Aminocyclopropane-1-carboxylate => 2-Oxobutanoate. 1-Aminocyclopropane-1-carboxylate + H2O <=> 2-Oxobutanoate + Ammonia (R00997, EC 3.5.99.7). Catalysed by 1-aminocyclopropane-1-carboxylate deaminase: FTM_0669.
  (2R)-3-Sulfolactate <=> 3-Sulfopyruvate. (2R)-3-Sulfolactate + NAD+ <=> 3-Sulfopyruvate + NADH + H+ (R07136, EC 1.1.1.37). Catalysed by malate dehydrogenase: mdh (FTM_1149).

This pathway is Cysteine and methionine metabolism - Francisella tularensis subsp. mediasiatica FSC147.
KEGG pathway ftm00270
Class: Metabolism > Amino acid metabolism

Cysteine and methionine are sulfur-containing amino acids. Cysteine is synthesized from serine through different pathways in different organism groups. In bacteria and plants, cysteine is converted from serine (via acetylserine) by transfer of hydrogen sulfide. In animals, methionine-derived homocysteine is used as sulfur source and its condensation product with serine (cystathionine) is converted to cysteine. Cysteine is metabolized to pyruvate in multiple routes. Methionine is an essential amino acid, which animals cannot synthesize. In bacteria and plants, methionine is synthesized from aspartate. S-Adenosylmethionine (SAM), synthesized from methionine and ATP, is a methyl group donor in many important transfer reactions including DNA methylation for regulation of gene expression. SAM may also be used to regenerate methionine in the methionine salvage pathway.
